One subsystem of 174.80 (emmamglass/PATHGENN), a genome-scale metabolic model of Leptospira borgpetersenii: 5 reactions and 4 genes.
The model file names no subsystems; reactions are grouped by the subsystem or pathway that their identifiers have in BiGG, VMH, KEGG or MetaCyc, so a group may be only a fragment of its pathway.
Gene identifiers with a prefix, such as ter:Tery_3252, appear to be sequence matches in KEGG and can belong to other species.

1. alkanesulfonate, reduced-FMN:oxygen oxidoreductase, EC 1.14.14.5
   Alkanesulfonate + O2 + FMNH2 ⇌ H2O + FMN + Sulfite + RCHO  (cytosol)
   Genes: ter:Tery_3252

2. Phosphoadenylyl-Sulfate Reductase (Thioredoxin), EC 1.8.4.8
   3-phosphoadenylylsulfate + trdrd ⇌ Adenosine 3-5-bisphosphate + H+ + Sulfite + trdox  (cytosol)
   Genes: lbj:LBJ_2842

3. thiosulfate:cyanide sulfurtranserase, EC 2.8.1.1
   HCN + H2S2O3 ⇌ Thiocyanate + H+ + Sulfite  (cytosol)
   Genes: lbj:LBJ_2050

4. Sulfite Reductase (Ferredoxin), EC 1.8.7.1
   6 H+ + Sulfite + 6 Reducedferredoxin → 3 H2O + H2S + 6 Oxidizedferredoxin  (cytosol)

5. thiosulfate:6-decylubiquinone oxidoreductase, EC 1.8.5.2
   Decylubiquinone + 2 H2S2O3 ⇌ Decylubiquinol + Tetrathionate  (cytosol)
   Genes: clg:Calag_1231

Subsystem: Sulfur metabolism